One subsystem of SRR9206035.asm1 (Gibbons-Lab/2021_microbiome_course_data), a genome-scale metabolic model of an organism or community that the file does not name: 6 reactions and 4 genes.
The model file names no subsystems; reactions are grouped by the subsystem or pathway that their identifiers have in BiGG, VMH, KEGG or MetaCyc, so a group may be only a fragment of its pathway.

- Sn-Glycero-3-phosphocholine + H2O => Choline + Glycerol 3-phosphate + H+ in the extracellular space. Glycerophosphodiester phosphodiesterase (Glycerophosphocholine), encoded by k141_22_55 or k141_62_16.
- Glycerophosphoglycerol + H2O => Glycerol 3-phosphate + Glycerol + H+ in the extracellular space. Glycerophosphodiester phosphodiesterase (Glycerophosphoethanolamine), encoded by k141_22_55 or k141_62_16.
- Glycerophosphoserine + H2O => Glycerol 3-phosphate + H+ + L-Serine in the extracellular space. Glycerophosphodiester phosphodiesterase (Glycerophosphoserine), encoded by k141_22_55 or k141_62_16.
- Glycerophosphoglycerol [extracellular space] + H2O [cytosol] => Glycerol 3-phosphate [cytosol] + Glycerol [cytosol] + H+ [cytosol]. Glycerophosphodiester phosphodiesterase (Glycerophosphoglycerol), encoded by k141_22_55 or k141_62_16.
- ATP + Glycerol => ADP + Glycerol 3-phosphate + H+ in the cytosol. Glycerol kinase (reversible), encoded by k141_62_76.
- H2O + Nicotinamide adenine dinucleotide <=> AMP + NMN + 2 H+ in the cytosol. NAD diphosphatase, peroxisomal, encoded by k141_21_160.

Subsystem: Lipid Metabolism